Taurine and hypotaurine metabolism - Brevundimonas sp. M20
KEGG pathway breu00430
Organism: Brevundimonas sp. M20 (Prokaryotes > Bacteria > Alphaproteobacteria > Brevundimonas)
Derived from the reference map by orthology, which does not show that the pathway is active here.
Only part of this genome's gene assignments is listed here.
Class: Metabolism > Metabolism of other amino acids

## Reactions
  L-Alanine <=> Pyruvate. L-Alanine + NAD+ + H2O <=> Pyruvate + Ammonia + NADH + H+ (R00396, EC 1.4.1.1). Catalysed by alanine dehydrogenase: ald (FKQ52_15645).
